One subsystem of GCF_964246095.1 (pascalaldo/bigg_models_data), a genome-scale metabolic model of an organism or community that the file does not name: 12 reactions and 16 genes.
The model file names no subsystems; reactions are grouped by the subsystem or pathway that their identifiers have in BiGG, VMH, KEGG or MetaCyc, so a group may be only a fragment of its pathway.

- ATP + GTP → AMP + Guanosine 3'-diphosphate 5'-triphosphate + H+ in the cytosol. ATP:GTP 3'-diphosphotransferase (EC 2.7.6.5), encoded by CLOINNGCF_964246095_00110. Rhea 22088, 22089; KEGG R00429; MetaNetX MNXR100457.
- ATP + Nicotinamide adenine dinucleotide → ADP + Nicotinamide adenine dinucleotide phosphate + H+ in the cytosol. NAD kinase, encoded by CLOINNGCF_964246095_07905.
- Nicotinate D-ribonucleoside + Phosphate ⇌ Nicotinate + Alpha-D-Ribose 1-phosphate + H+ in the cytosol. Nucleotide phosphatase, encoded by CLOINNGCF_964246095_18285.
- Phosphate + N Ribosylnicotinamide ⇌ Nicotinamide + Alpha-D-Ribose 1-phosphate + H+ in the cytosol. Purine-nucleoside phosphorylase, encoded by CLOINNGCF_964246095_18285.
- D-4'-Phosphopantothenate + CTP + L-Cysteine → N-((R)-4-Phosphopantothenoyl)-L-cysteine + CMP + Diphosphate + H+ in the cytosol. Phosphopantothenate-cysteine ligase, encoded by CLOINNGCF_964246095_03610.
- Fe2+ + Staphyloferrin A ⇌ Iron bound extracellular staphyloferrin A in the extracellular space. Staphyloferrin A Mediated Iron Acquisition, encoded by CLOINNGCF_964246095_01095.
- Fe2+ + Staphyloferrin B ⇌ Iron bound extracellular staphyloferrin B in the extracellular space. Staphyloferrin B Mediated Iron Acquisition, encoded by CLOINNGCF_964246095_01095.
- Hydrogen peroxide + Reduced thioredoxin → 2 H2O + Oxidized thioredoxin in the cytosol. Hydrogen peroxide reductase (thioredoxin) (EC 1.11.1.15, 1.11.1.16), encoded by CLOINNGCF_964246095_02510 or CLOINNGCF_964246095_08445 or CLOINNGCF_964246095_13495 or CLOINNGCF_964246095_13890 or CLOINNGCF_964246095_19105 or (CLOINNGCF_964246095_01165 and CLOINNGCF_964246095_13890) or (CLOINNGCF_964246095_02510 and CLOINNGCF_964246095_08445) or (CLOINNGCF_964246095_02510 and CLOINNGCF_964246095_10055) or (CLOINNGCF_964246095_02510 and CLOINNGCF_964246095_17210) or (CLOINNGCF_964246095_02510 and CLOINNGCF_964246095_19105). MetaNetX MNXR104815.
- ATP + L-Cysteine + 1-deoxy-D-xylulose 5-phosphate + L-Tyrosine → 4-Hydroxy-benzyl alcohol + 4-Methyl-5-(2-phosphoethyl)-thiazole + L-Alanine + AMP + CO2 + H2O + Diphosphate + H+ in the cytosol. Thiazole phosphate synthesis, encoded by CLOINNGCF_964246095_01430.
- ATP + Thiamin → AMP + Thiamine diphosphate + H+ in the cytosol. Thiamine diphosphokinase, encoded by CLOINNGCF_964246095_10400.
- N-Lipoyl gcvh-L protein + Nicotinamide adenine dinucleotide → N-Lipoyl ADP-ribose gcvh-L protein + Nicotinamide in the cytosol. GcvH-L complex ADP ribosylation, no gene assigned.
- N-Lipoyl ADP-ribose gcvh-L protein + H2O → ADPribose + N-Lipoyl gcvh-L protein + H+ in the cytosol. GcvH-L complex reverse ADP ribosylation, encoded by CLOINNGCF_964246095_18765.

Genes: CLOINNGCF_964246095_18765, CLOINNGCF_964246095_00110, CLOINNGCF_964246095_07905, CLOINNGCF_964246095_18285, CLOINNGCF_964246095_03610, CLOINNGCF_964246095_01095, CLOINNGCF_964246095_02510, CLOINNGCF_964246095_08445, CLOINNGCF_964246095_13495, CLOINNGCF_964246095_13890, CLOINNGCF_964246095_19105, CLOINNGCF_964246095_01165, CLOINNGCF_964246095_10055, CLOINNGCF_964246095_17210, CLOINNGCF_964246095_01430, CLOINNGCF_964246095_10400

Subsystem: Cofactor and Prosthetic Group Metabolism